# Metabolic pathways - Moraxella sp. FZFQ2102 (part 5 of 6)
KEGG pathway mora01100
Organism: Moraxella sp. FZFQ2102 (Prokaryotes > Bacteria > other Gammaproteobacteria > Moraxella)
Derived from the reference map by orthology, which does not show that the pathway is active here.

Further reactions:
  Nitric oxide <=> Nitrous oxide. 2 Nitric oxide + 2 Ferrocytochrome c + 2 H+ <=> Nitrous oxide + 2 Ferricytochrome c + H2O (R00294, EC 1.7.2.5). Catalysed by nitric oxide reductase subunit B: NGM44_05540.
  Acetate <=> Acetyl phosphate. ATP + Acetate <=> ADP + Acetyl phosphate (R00315, EC 2.7.2.1). Catalysed by acetate kinase: NGM44_08240.
  D-Glucose 1-phosphate <=> UDP-glucose. UTP + D-Glucose 1-phosphate <=> Diphosphate + UDP-glucose (R00289, EC 2.7.7.9). Catalysed by UTP--glucose-1-phosphate uridylyltransferase: NGM44_05735.
  5,10-Methylenetetrahydrofolate <=> 5-Methyltetrahydrofolate. 5-Methyltetrahydrofolate + NAD+ <=> 5,10-Methylenetetrahydrofolate + NADH + H+ (R07168, EC 1.5.1.54). Catalysed by methylenetetrahydrofolate reductase (NADH): metF (NGM44_00905).
  Thiamin monophosphate <=> Thiamine. Thiamin monophosphate + H2O <=> Thiamine + Orthophosphate (R02135, EC 3.1.3.100). Catalysed by ribosome biogenesis GTPase / thiamine phosphate phosphatase: rsgA (NGM44_02175).
  L-Threonine <=> 2-Oxobutanoate. L-Threonine <=> 2-Oxobutanoate + Ammonia (R00996, EC 4.3.1.19). Catalysed by threonine dehydratase: ilvA (NGM44_08460).
  7,8-Dihydroneopterin 3'-triphosphate <=> 6-Pyruvoyltetrahydropterin. 7,8-Dihydroneopterin 3'-triphosphate <=> 6-Pyruvoyltetrahydropterin + Triphosphate (R04286, EC 4.2.3.12). Catalysed by 6-pyruvoyltetrahydropterin/6-carboxytetrahydropterin synthase: NGM44_10035.
  Ammonia <=> L-Glutamine. ATP + L-Glutamate + Ammonia <=> ADP + Orthophosphate + L-Glutamine (R00253, EC 6.3.1.2). Catalysed by glutamine synthetase: glnA (NGM44_00530).
  (2R)-3-Sulfolactate <=> 3-Sulfopyruvate. (2R)-3-Sulfolactate + NAD+ <=> 3-Sulfopyruvate + NADH + H+ (R07136, EC 1.1.1.37). Catalysed by malate dehydrogenase: NGM44_07815.
  L-Aspartate 4-semialdehyde <=> L-2,4-Diaminobutanoate. L-Glutamate + L-Aspartate 4-semialdehyde <=> 2-Oxoglutarate + L-2,4-Diaminobutanoate (R06977, EC 2.6.1.76). Catalysed by diaminobutyrate-2-oxoglutarate transaminase: NGM44_02490.
  5-Carboxymethyl-2-hydroxymuconate <=> 5-Carboxy-2-oxohept-3-enedioate (R04379, EC 5.3.3.10). Catalysed by 5-carboxymethyl-2-hydroxymuconate isomerase: NGM44_00805.
  1-Dephospho-KDO2-lipid A <=> 1-PEtN-KDO2-lipid A. Phosphatidylethanolamine + 1-Dephospho-KDO2-lipid A <=> Diacylglycerol + 1-PEtN-KDO2-lipid A (R12202, EC 2.7.8.43). Catalysed by lipid A ethanolaminephosphotransferase: mcr-1.35 (NGM44_01910).
  Uracil <=> (Z)-3-Ureidoacrylate peracid. Uracil + Reduced FMN + Oxygen <=> (Z)-3-Ureidoacrylate peracid + FMN (R09936, EC 1.14.99.46). Catalysed by flavin reductase: NGM44_01880.
  L-Serine <=> Pyruvate. L-Serine <=> Pyruvate + Ammonia (R00220, EC 4.3.1.17, 4.3.1.19). Catalysed by L-serine dehydratase: NGM44_10165; threonine dehydratase: ilvA.
  8-Amino-7-(carboxyamino)nonanoate <=> Dethiobiotin. 8-Amino-7-(carboxyamino)nonanoate + ATP <=> Dethiobiotin + ADP + Orthophosphate (R12934, EC 6.3.3.3). Catalysed by dethiobiotin synthetase: bioD.
  1D-myo-Inositol 3-phosphate <=> myo-Inositol. 1D-myo-Inositol 3-phosphate + H2O <=> myo-Inositol + Orthophosphate (R01187, EC 3.1.3.25). Catalysed by myo-inositol-1(or 4)-monophosphatase: NGM44_02935.
  (S)-Malate <=> Pyruvate + CO2. (S)-Malate + NADP+ <=> Pyruvate + CO2 + NADPH + H+ (R00216, EC 1.1.1.40). Catalysed by malate dehydrogenase (oxaloacetate-decarboxylating)(NADP+): NGM44_02340.
  Sulfate <=> Adenylyl sulfate. ATP + Sulfate <=> Diphosphate + Adenylyl sulfate (R00529, EC 2.7.7.4). Catalysed by sulfate adenylyltransferase subunit 1: NGM44_04730; sulfate adenylyltransferase subunit 2: cysD (NGM44_04735).
  3'-Phosphoadenylyl sulfate <=> Sulfite. Thioredoxin + 3'-Phosphoadenylyl sulfate <=> Thioredoxin disulfide + Sulfite + Adenosine 3',5'-bisphosphate (R02021, EC 1.8.4.8). Catalysed by phosphoadenosine phosphosulfate reductase: NGM44_04740.
  Sulfite <=> Hydrogen sulfide. Hydrogen sulfide + 3 NADP+ + 3 H2O <=> Sulfite + 3 NADPH + 3 H+ (R00858, EC 1.8.1.2). Catalysed by sulfite reductase (NADPH) hemoprotein beta-component: NGM44_01240.
  UDP-alpha-D-galactose <=> UDP-glucose. UDP-glucose <=> UDP-alpha-D-galactose (R00291, EC 5.1.3.2). Catalysed by UDP-glucose 4-epimerase: galE (NGM44_05750).
  sn-Glycerol 3-phosphate <=> 1-Acyl-sn-glycerol 3-phosphate. sn-Glycerol 3-phosphate + Acyl-CoA <=> 1-Acyl-sn-glycerol 3-phosphate + CoA (R00851, EC 2.3.1.15). Catalysed by glycerol-3-phosphate O-acyltransferase: plsB (NGM44_05705).
  1,2-Diacyl-sn-glycerol <=> Triacylglycerol. Triacylglycerol + CoA <=> 1,2-Diacyl-sn-glycerol + Acyl-CoA (R02251, EC 2.3.1.20). Catalysed by wax synthase / diacylglycerol O-acyltransferase: NGM44_02885.
  3-(Methylthio)propanoyl-CoA <=> 3-(Methylthio)acryloyl-CoA. 3-(Methylthio)propanoyl-CoA + Acceptor <=> 3-(Methylthio)acryloyl-CoA + Reduced acceptor (R11130, EC 1.3.99.41). Catalysed by 3-(methylsulfanyl)propanoyl-CoA dehydrogenase: NGM44_01920, NGM44_01925, NGM44_05755.
  Prephenate <=> 3-(4-Hydroxyphenyl)pyruvate. Prephenate + NAD+ <=> 3-(4-Hydroxyphenyl)pyruvate + CO2 + NADH + H+ (R01728, EC 1.3.1.12). Catalysed by cyclohexadieny/prephenate dehydrogenase / 3-phosphoshikimate 1-carboxyvinyltransferase: NGM44_00345.
  Succinate semialdehyde <=> Succinate. Succinate semialdehyde + NAD+ + H2O <=> Succinate + NADH + H+ (R00713, EC 1.2.1.16). Catalysed by succinate-semialdehyde dehydrogenase / glutarate-semialdehyde dehydrogenase: NGM44_04130.
  Succinate semialdehyde <=> Succinate. Succinate semialdehyde + NADP+ + H2O <=> Succinate + NADPH + H+ (R00714, EC 1.2.1.16, 1.2.1.79). Catalysed by succinate-semialdehyde dehydrogenase / glutarate-semialdehyde dehydrogenase: NGM44_04130.
  L-Ornithine <=> D-Ornithine (R00672, EC 5.1.1.10). Catalysed by amino-acid racemase: NGM44_09245; amino-acid racemase: alr.
  L-Arogenate <=> L-Phenylalanine. L-Arogenate <=> L-Phenylalanine + H2O + CO2 (R00691, EC 4.2.1.51, 4.2.1.91). Catalysed by cyclohexadienyl dehydratase: NGM44_08870; chorismate mutase / prephenate dehydratase: pheA.
  L-Ornithine <=> Putrescine. L-Ornithine <=> Putrescine + CO2 (R00670, EC 4.1.1.17). Catalysed by ornithine decarboxylase: NGM44_05425.
  Hexadecanoic acid <=> Palmitoyl-CoA. ATP + Hexadecanoic acid + CoA <=> AMP + Palmitoyl-CoA + Diphosphate (R01280, EC 6.2.1.3). Catalysed by long-chain-fatty-acid---CoA ligase: NGM44_08350, NGM44_08355.
  Ubiquinone + NADH + H+ => Ubiquinol + NAD+. Ubiquinone + NADH + H+ + 4 H+ <=> Ubiquinol + NAD+ + 4 H+ (R11945, EC 7.1.1.2). Catalysed by NADH-quinone oxidoreductase subunit A: ndhC (NGM44_09095); NADH-quinone oxidoreductase subunit B: NGM44_09100; NADH-quinone oxidoreductase subunit E: nuoE (NGM44_09110); NADH-quinone oxidoreductase subunit F: nuoF (NGM44_09115); NADH-quinone oxidoreductase subunit G: nuoG (NGM44_09120); NADH-quinone oxidoreductase subunit H: nuoH (NGM44_09125); NADH-quinone oxidoreductase subunit I: nuoI (NGM44_09130); NADH-quinone oxidoreductase subunit J: nuoJ (NGM44_09135); NADH-quinone oxidoreductase subunit K: nuoK (NGM44_09140); NADH-quinone oxidoreductase subunit L: nuoL (NGM44_09145); NADH-quinone oxidoreductase subunit M: nuoM (NGM44_09150); NADH-quinone oxidoreductase subunit N: NGM44_09155; NADH-quinone oxidoreductase subunit C/D: nuoC (NGM44_09105).
  D-Ribose 5-phosphate <=> 5-Phospho-alpha-D-ribose 1-diphosphate. ATP + D-Ribose 5-phosphate <=> AMP + 5-Phospho-alpha-D-ribose 1-diphosphate (R01049, EC 2.7.6.1). Catalysed by ribose-phosphate pyrophosphokinase: NGM44_03430.
  2-Oxoadipate <=> Glutaryl-CoA. 2-Oxoadipate + CoA + NAD+ <=> Glutaryl-CoA + CO2 + NADH + H+ (R01933, EC 1.2.1.-). Catalysed by dihydrolipoyl dehydrogenase: lpdA; 2-oxoglutarate dehydrogenase E2 component (dihydrolipoamide succinyltransferase): odhB.
  Malonyl-[acyl-carrier protein] + Hexadecanoyl-[acp] <=> 3-Oxostearoyl-[acp]. Hexadecanoyl-[acp] + Malonyl-[acyl-carrier protein] <=> 3-Oxostearoyl-[acp] + Acyl-carrier protein + CO2 (R07762, EC 2.3.1.179, 2.3.1.41). Catalysed by 3-oxoacyl-[acyl-carrier-protein] synthase I: NGM44_06710; 3-oxoacyl-[acyl-carrier-protein] synthase II: fabF.
  3-Oxostearoyl-[acp] <=> (3R)-3-Hydroxyoctadecanoyl-[acyl-carrier protein]. 3-Oxostearoyl-[acp] + NADPH + H+ <=> (3R)-3-Hydroxyoctadecanoyl-[acyl-carrier protein] + NADP+ (R07763, EC 1.1.1.100). Catalysed by 3-oxoacyl-[acyl-carrier protein] reductase: NGM44_01505, fabG.
  (3R)-3-Hydroxyoctadecanoyl-[acyl-carrier protein] <=> (2E)-Octadecenoyl-[acp]. (3R)-3-Hydroxyoctadecanoyl-[acyl-carrier protein] <=> (2E)-Octadecenoyl-[acp] + H2O (R07764, EC 2.3.1.-, 4.2.1.-). Catalysed by 3-hydroxyacyl-[acyl-carrier-protein] dehydratase: fabZ.
  (2E)-Octadecenoyl-[acp] <=> Octadecanoyl-[acyl-carrier protein]. (2E)-Octadecenoyl-[acp] + NADH + H+ <=> Octadecanoyl-[acyl-carrier protein] + NAD+ (R07765, EC 1.3.1.9). Catalysed by enoyl-[acyl-carrier protein] reductase I: NGM44_00935.
  Pantetheine 4'-phosphate <=> Dephospho-CoA. Dephospho-CoA + H2O <=> Pantetheine 4'-phosphate + AMP (R03036, EC 3.6.1.9). Catalysed by nucleoside triphosphate diphosphatase: mazG (NGM44_05905).
  Acetoacetyl-CoA <=> Acetoacetate. Succinyl-CoA + Acetoacetate <=> Succinate + Acetoacetyl-CoA (R00410, EC 2.8.3.5). Catalysed by 3-oxoacid CoA-transferase subunit A: NGM44_10620; 3-oxoacid CoA-transferase subunit B: NGM44_10615.
  (S)-3-Hydroxybutanoyl-CoA <=> (R)-3-Hydroxybutanoyl-CoA (R03276, EC 5.1.2.3). Catalysed by 3-hydroxyacyl-CoA dehydrogenase / enoyl-CoA hydratase / 3-hydroxybutyryl-CoA epimerase / enoyl-CoA isomerase: fadB.
  Propanoyl-CoA <=> 2-Methylacetoacetyl-CoA. Propanoyl-CoA + Acetyl-CoA <=> CoA + 2-Methylacetoacetyl-CoA (R00927, EC 2.3.1.16). Catalysed by acetyl-CoA acyltransferase: fadA.
  L-Glutamate <=> L-Glutamine. L-Glutamine + H2O <=> L-Glutamate + Ammonia (R00256, EC 6.3.5.5). Catalysed by carbamoyl-phosphate synthase large subunit: carB; carbamoyl-phosphate synthase small subunit: carA.
  L-Glutamate <=> D-Glutamate (R00260, EC 5.1.1.3). Catalysed by glutamate racemase: murI (NGM44_06530).
  2-Oxoglutarate <=> L-Glutamate. 2 L-Glutamate + NADP+ <=> L-Glutamine + 2-Oxoglutarate + NADPH + H+ (R00114, EC 1.4.1.13). Catalysed by glutamate synthase (NADPH) large chain: gltB; glutamate synthase (NADPH) small chain: NGM44_09570.
  L-Glutamate <=> (S)-1-Pyrroline-5-carboxylate. (S)-1-Pyrroline-5-carboxylate + NAD+ + 2 H2O <=> L-Glutamate + NADH + H+ (R00707, EC 1.2.1.88). Catalysed by RHH-type transcriptional regulator, proline utilization regulon repressor / proline dehydrogenase / delta 1-pyrroline-5-carboxylate dehydrogenase: putA.
  L-erythro-4-Hydroxyglutamate <=> L-1-Pyrroline-3-hydroxy-5-carboxylate. L-1-Pyrroline-3-hydroxy-5-carboxylate + NAD+ + 2 H2O <=> L-erythro-4-Hydroxyglutamate + NADH + H+ (R04444, EC 1.2.1.88). Catalysed by RHH-type transcriptional regulator, proline utilization regulon repressor / proline dehydrogenase / delta 1-pyrroline-5-carboxylate dehydrogenase: putA.
  L-erythro-4-Hydroxyglutamate <=> L-1-Pyrroline-3-hydroxy-5-carboxylate. L-1-Pyrroline-3-hydroxy-5-carboxylate + NADP+ + 2 H2O <=> L-erythro-4-Hydroxyglutamate + NADPH + H+ (R04445, EC 1.2.1.88). Catalysed by RHH-type transcriptional regulator, proline utilization regulon repressor / proline dehydrogenase / delta 1-pyrroline-5-carboxylate dehydrogenase: putA.
  L-erythro-4-Hydroxyglutamate <=> L-4-Hydroxyglutamate semialdehyde. L-erythro-4-Hydroxyglutamate + NADH + H+ <=> L-4-Hydroxyglutamate semialdehyde + NAD+ + H2O (R05051, EC 1.2.1.88). Catalysed by RHH-type transcriptional regulator, proline utilization regulon repressor / proline dehydrogenase / delta 1-pyrroline-5-carboxylate dehydrogenase: putA.
  Glycine <=> L-Threonine. L-Threonine <=> Glycine + Acetaldehyde (R00751, EC 4.1.2.48). Catalysed by threonine aldolase: NGM44_08390.
  Acetaldehyde <=> Acetate. Acetaldehyde + NADP+ + H2O <=> Acetate + NADPH + H+ (R00711, EC 1.2.1.-). Catalysed by aldehyde dehydrogenase: NGM44_06315.
  Pyruvate <=> (R)-Lactate. (R)-Lactate + 2 Ferricytochrome c <=> Pyruvate + 2 Ferrocytochrome c + 2 H+ (R00197, EC 1.1.2.4). Catalysed by D-lactate dehydrogenase (cytochrome): NGM44_07620.
  Pyruvate <=> Acetyl-CoA. Pyruvate + CoA + NAD+ <=> Acetyl-CoA + CO2 + NADH + H+ (R00209, EC 1.2.1.104). Catalysed by pyruvate dehydrogenase E1 component: aceE (NGM44_10190); dihydrolipoyl dehydrogenase: lpdA; pyruvate dehydrogenase E2 component (dihydrolipoyllysine-residue acetyltransferase): NGM44_10195.
  Pyruvate <=> (R)-Lactate. (R)-Lactate + NAD+ <=> Pyruvate + NADH + H+ (R00704, EC 1.1.1.28). Catalysed by D-lactate dehydrogenase (quinone): dld (NGM44_04090).
  Pyruvate <=> L-Cysteine. L-Cysteine + H2O <=> Hydrogen sulfide + Pyruvate + Ammonia (R00782, EC 4.4.1.13). Catalysed by cysteine-S-conjugate beta-lyase: NGM44_06275.
  L-Cystine <=> Thiocysteine. L-Cystine + H2O <=> Pyruvate + Ammonia + Thiocysteine (R02408, EC 4.4.1.13). Catalysed by cysteine-S-conjugate beta-lyase: NGM44_06275.
  D-Alanine <=> D-Alanyl-D-alanine. ATP + 2 D-Alanine <=> ADP + Orthophosphate + D-Alanyl-D-alanine (R01150, EC 6.3.2.4). Catalysed by D-alanine-D-alanine ligase: NGM44_07885.
  L-Cysteine <=> D-Cysteine (R00903, EC 5.1.1.10). Catalysed by amino-acid racemase: NGM44_09245; amino-acid racemase: alr.
  L-Cysteine + [Enzyme]-cysteine <=> [Enzyme]-S-sulfanylcysteine. [Enzyme]-cysteine + L-Cysteine <=> [Enzyme]-S-sulfanylcysteine + L-Alanine (R07460, EC 2.8.1.7). Catalysed by cysteine desulfurase: NGM44_02025.
  Pyruvate <=> (R)-Lactate. (R)-Lactate + Quinone <=> Pyruvate + Hydroquinone (R11591, EC 1.1.5.12). Catalysed by D-lactate dehydrogenase (quinone): dld.
  Oxaloacetate <=> L-Aspartate. L-Aspartate + H2O + Oxygen <=> Oxaloacetate + Ammonia + Hydrogen peroxide (R00357, EC 1.4.3.16). Catalysed by L-aspartate oxidase: nadB.
  Glyoxylate <=> Glycolate. Glycolate + NAD+ <=> Glyoxylate + NADH + H+ (R00717, EC 1.1.1.29). Catalysed by glycerate dehydrogenase: NGM44_03150.
  2-Oxoglutarate <=> Succinyl-CoA. 2-Oxoglutarate + CoA + NAD+ <=> Succinyl-CoA + CO2 + NADH + H+ (R08549, EC 1.2.1.105). Catalysed by 2-oxoglutarate dehydrogenase E1 component: NGM44_06320; dihydrolipoyl dehydrogenase: lpdA; 2-oxoglutarate dehydrogenase E2 component (dihydrolipoamide succinyltransferase): odhB.
  L-Glutamine <=> D-Glutamine (R00579, EC 5.1.1.10). Catalysed by amino-acid racemase: NGM44_09245; amino-acid racemase: alr.
  2-Methylprop-2-enoyl-CoA <=> (S)-3-Hydroxyisobutyryl-CoA. 2-Methylprop-2-enoyl-CoA + H2O <=> (S)-3-Hydroxyisobutyryl-CoA (R04224, EC 4.2.1.17). Catalysed by 3-hydroxyacyl-CoA dehydrogenase / enoyl-CoA hydratase / 3-hydroxybutyryl-CoA epimerase / enoyl-CoA isomerase: fadB.
  (9Z,12Z,15Z)-Octadecatrienoic acid <=> Phosphatidylcholine. Phosphatidylcholine + H2O <=> 1-Acyl-sn-glycero-3-phosphocholine + (9Z,12Z,15Z)-Octadecatrienoic acid (R07859, EC 3.1.1.4). Catalysed by phospholipase A1/A2: NGM44_02315.
  (9Z,12Z,15Z)-Octadecatrienoic acid <=> Phosphatidylcholine. Phosphatidylcholine + H2O <=> 2-Acyl-sn-glycero-3-phosphocholine + (9Z,12Z,15Z)-Octadecatrienoic acid (R07860, EC 3.1.1.32). Catalysed by phospholipase A1/A2: NGM44_02315.
  D-Phenylalanine <=> Phenylpyruvate. D-Phenylalanine + H2O + Quinone <=> Phenylpyruvate + Ammonia + Hydroquinone (R01374, EC 1.4.5.1). Catalysed by D-amino-acid dehydrogenase: NGM44_05405.
  Phenylpyruvate <=> 2-Hydroxyphenylacetate. Phenylpyruvate + Oxygen <=> 2-Hydroxyphenylacetate + CO2 (R01372, EC 1.13.11.27). Catalysed by 4-hydroxyphenylpyruvate dioxygenase: hppD.
  2,5-Dihydroxybenzoate <=> Maleylpyruvate. 2,5-Dihydroxybenzoate + Oxygen <=> Maleylpyruvate (R02656, EC 1.13.11.4). Catalysed by gentisate 1,2-dioxygenase: NGM44_08325.
  Maleylpyruvate <=> 3-Fumarylpyruvate (R03868, EC 5.2.1.4). Catalysed by maleylpyruvate isomerase: maiA (NGM44_08330).
  3-Fumarylpyruvate <=> Fumarate + Pyruvate. 3-Fumarylpyruvate + H2O <=> Fumarate + Pyruvate (R01085, EC 3.7.1.20). Catalysed by fumarylpyruvate hydrolase: NGM44_08335.
  L-Phenylalanine <=> N-Acetyl-L-phenylalanine. Acetyl-CoA + L-Phenylalanine <=> CoA + N-Acetyl-L-phenylalanine (R00693, EC 2.3.1.53). Catalysed by L-phenylalanine/L-methionine N-acetyltransferase: NGM44_06960.
  L-Phenylalanine <=> 2-Phenylacetamide. L-Phenylalanine + Oxygen <=> 2-Phenylacetamide + CO2 (R00698, EC 1.11.1.21). Catalysed by catalase-peroxidase: katG (NGM44_07470).
  L-Phenylalanine <=> L-Tyrosine. Tetrahydrobiopterin + L-Phenylalanine + Oxygen <=> Dihydrobiopterin + L-Tyrosine + H2O (R01795, EC 1.14.16.1). Catalysed by phenylalanine-4-hydroxylase: phhA (NGM44_01995).
  4-Coumaryl alcohol <=> p-Hydroxyphenyl lignin (R04007, EC 1.11.1.21). Catalysed by catalase-peroxidase: katG.
  Coniferyl alcohol <=> Guaiacyl lignin (R02596, EC 1.11.1.21). Catalysed by catalase-peroxidase: katG.
  Sinapyl alcohol <=> Syringyl lignin (R03919, EC 1.11.1.21). Catalysed by catalase-peroxidase: katG.
  GTP <=> GMP. GTP + H2O <=> GMP + Diphosphate (R00426, EC 3.6.1.9). Catalysed by nucleoside triphosphate diphosphatase: mazG.
  GTP <=> Guanosine 3'-diphosphate 5'-triphosphate. ATP + GTP <=> AMP + Guanosine 3'-diphosphate 5'-triphosphate (R00429, EC 2.7.6.5). Catalysed by GTP pyrophosphokinase: NGM44_06415; GTP diphosphokinase / guanosine-3',5'-bis(diphosphate) 3'-diphosphatase: NGM44_07755.
  Guanosine 3'-diphosphate 5'-triphosphate <=> Guanosine 3',5'-bis(diphosphate). Guanosine 3'-diphosphate 5'-triphosphate + H2O <=> Guanosine 3',5'-bis(diphosphate) + Orthophosphate (R03409, EC 3.6.1.11, 3.6.1.40). Catalysed by exopolyphosphatase / guanosine-5'-triphosphate,3'-diphosphate pyrophosphatase: NGM44_04230, ppx (NGM44_06815).
  Guanosine 3',5'-bis(diphosphate) <=> GDP. Guanosine 3',5'-bis(diphosphate) + H2O <=> GDP + Diphosphate (R00336, EC 3.1.7.2). Catalysed by GTP diphosphokinase / guanosine-3',5'-bis(diphosphate) 3'-diphosphatase: NGM44_07755.
  Guanine <=> GMP. GMP + Diphosphate <=> Guanine + 5-Phospho-alpha-D-ribose 1-diphosphate (R01229, EC 2.4.2.8). Catalysed by hypoxanthine phosphoribosyltransferase: hpt (NGM44_01490).
  Xanthine <=> Xanthosine 5'-phosphate. Xanthosine 5'-phosphate + Diphosphate <=> Xanthine + 5-Phospho-alpha-D-ribose 1-diphosphate (R02142, EC 2.4.2.8). Catalysed by hypoxanthine phosphoribosyltransferase: hpt.
  Xanthosine 5'-phosphate <=> Xanthosine. Xanthosine 5'-phosphate + H2O <=> Xanthosine + Orthophosphate (R02719, EC 3.1.3.5). Catalysed by 5'-nucleotidase: NGM44_07555.
  dGTP <=> dGMP. dGTP + H2O <=> dGMP + Diphosphate (R01855, EC 3.6.1.-). Catalysed by XTP/dITP diphosphohydrolase: rdgB (NGM44_06370).
  dGTP <=> Deoxyguanosine. dGTP + H2O <=> Deoxyguanosine + Triphosphate (R01856, EC 3.1.5.1). Catalysed by dGTPase: NGM44_05600.
  Deoxyguanosine <=> dGMP. dGMP + H2O <=> Deoxyguanosine + Orthophosphate (R01968, EC 3.1.3.5). Catalysed by 5'-nucleotidase: NGM44_07555.
  Dihydrofolate <=> Folate. Dihydrofolate + NAD+ <=> Folate + NADH + H+ (R02235, EC 1.5.1.3). Catalysed by dihydrofolate reductase: NGM44_07835.
  Folate <=> Tetrahydrofolate. Tetrahydrofolate + 2 NAD+ <=> Folate + 2 NADH + 2 H+ (R00937, EC 1.5.1.3). Catalysed by dihydrofolate reductase: NGM44_07835.
  Tetrahydrofolate <=> 10-Formyltetrahydrofolate. 10-Formyltetrahydrofolate + H2O <=> Formate + Tetrahydrofolate (R00944, EC 3.5.1.10). Catalysed by formyltetrahydrofolate deformylase: purU (NGM44_01935).
  Folinic acid <=> 5,10-Methenyltetrahydrofolate. ATP + Folinic acid + H+ <=> ADP + Orthophosphate + 5,10-Methenyltetrahydrofolate (R02301, EC 6.3.3.2). Catalysed by 5-formyltetrahydrofolate cyclo-ligase: NGM44_09495.
  Tetrahydrofolate <=> 10-Formyltetrahydrofolate. L-Methionyl-tRNA + 10-Formyltetrahydrofolate <=> Tetrahydrofolate + N-Formylmethionyl-tRNA (R03940, EC 2.1.2.9). Catalysed by methionyl-tRNA formyltransferase: fmt (NGM44_05515).
  Tetrahydrofolate <=> 5,10-Methenyltetrahydrofolate. 5'-Phosphoribosylglycinamide + 5,10-Methenyltetrahydrofolate + H2O <=> 5'-Phosphoribosyl-N-formylglycinamide + Tetrahydrofolate (R04326, EC 2.1.2.2). Catalysed by phosphoribosylglycinamide formyltransferase 1: purN.
  Folate <=> Tetrahydrofolate. Tetrahydrofolate + 2 NADP+ <=> Folate + 2 NADPH + 2 H+ (R00940, EC 1.5.1.3). Catalysed by dihydrofolate reductase: NGM44_07835.
  Dihydrofolate <=> Folate. Dihydrofolate + NADP+ <=> Folate + NADPH + H+ (R02236, EC 1.5.1.3). Catalysed by dihydrofolate reductase: NGM44_07835.
  L-Methionine <=> Methanethiol. O-Acetyl-L-homoserine + Methanethiol <=> L-Methionine + Acetate (R00651, EC 2.5.1.49). Catalysed by O-acetylhomoserine (thiol)-lyase: NGM44_09050.
  P1,P4-Bis(5'-adenosyl)tetraphosphate <=> ADP. P1,P4-Bis(5'-adenosyl)tetraphosphate + H2O <=> 2 ADP (R00125, EC 3.6.1.41). Catalysed by bis(5'-nucleosyl)-tetraphosphatase (symmetrical): NGM44_10140.
  Adenosine <=> Adenine. Adenosine + Orthophosphate <=> Adenine + alpha-D-Ribose 1-phosphate (R01561, EC 2.4.2.1). Catalysed by purine-nucleoside/S-methyl-5'-thioadenosine phosphorylase / adenosine deaminase: NGM44_00090.
  AMP <=> Adenine. AMP + Diphosphate <=> Adenine + 5-Phospho-alpha-D-ribose 1-diphosphate (R00190, EC 2.4.2.7). Catalysed by adenine phosphoribosyltransferase: NGM44_08420.
  ATP <=> AMP. ATP + H2O <=> AMP + Diphosphate (R00087, EC 3.6.1.9). Catalysed by nucleoside triphosphate diphosphatase: mazG.
  3',5'-Cyclic AMP <=> AMP. 3',5'-Cyclic AMP + H2O <=> AMP (R00191, EC 3.1.4.53). Catalysed by 3',5'-cyclic-AMP phosphodiesterase: NGM44_03060.
  dADP <=> dAMP. ATP + dAMP <=> ADP + dADP (R01547, EC 2.7.4.3). Catalysed by adenylate kinase: adk.
  dAMP <=> Deoxyadenosine. dAMP + H2O <=> Deoxyadenosine + Orthophosphate (R02088, EC 3.1.3.5). Catalysed by 5'-nucleotidase: NGM44_07555.
  Cob(I)yrinate a,c diamide <=> Adenosyl cobyrinate a,c diamide. Cob(I)yrinate a,c diamide + ATP <=> Adenosyl cobyrinate a,c diamide + Triphosphate (R05220, EC 2.5.1.17). Catalysed by cob(I)alamin adenosyltransferase: NGM44_05955.
  1-(5'-Phosphoribosyl)-5-amino-4-imidazolecarboxamide <=> 5-Amino-4-imidazolecarboxyamide. 1-(5'-Phosphoribosyl)-5-amino-4-imidazolecarboxamide + Diphosphate <=> 5-Amino-4-imidazolecarboxyamide + 5-Phospho-alpha-D-ribose 1-diphosphate (R04378, EC 2.4.2.7). Catalysed by adenine phosphoribosyltransferase: NGM44_08420.
  IMP <=> Hypoxanthine. IMP + Diphosphate <=> Hypoxanthine + 5-Phospho-alpha-D-ribose 1-diphosphate (R01132, EC 2.4.2.8). Catalysed by hypoxanthine phosphoribosyltransferase: hpt.
  Dimethylallyl diphosphate <=> tRNA containing 6-isopentenyladenosine. Dimethylallyl diphosphate + tRNA adenine <=> Diphosphate + tRNA containing 6-isopentenyladenosine (R01122, EC 2.5.1.75). Catalysed by tRNA dimethylallyltransferase: miaA (NGM44_10045).
  3-Methyl-2-oxobutanoic acid <=> L-Valine. L-Valine + Pyruvate <=> 3-Methyl-2-oxobutanoic acid + L-Alanine (R01215, EC 2.6.1.66). Catalysed by valine--pyruvate aminotransferase: NGM44_05420; alanine-synthesizing transaminase: NGM44_01245.
  D-Fructose 1-phosphate <=> Glycerone phosphate. D-Fructose 1-phosphate <=> Glycerone phosphate + D-Glyceraldehyde (R02568, EC 4.1.2.13). Catalysed by fructose-bisphosphate aldolase, class II: fba.
  D-Fructose 1-phosphate <=> D-Fructose 1,6-bisphosphate. ATP + D-Fructose 1-phosphate <=> ADP + D-Fructose 1,6-bisphosphate (R13203, EC 2.7.1.56). Catalysed by 1-phosphofructokinase: NGM44_00185.
  D-Fructose <=> D-Fructose 1-phosphate. Protein N(pi)-phospho-L-histidine + D-Fructose <=> Protein histidine + D-Fructose 1-phosphate (R03232, EC 2.7.1.202). Catalysed by fructose PTS system EIIBC or EIIC component: NGM44_00180.
  CTP <=> CMP. CTP + H2O <=> CMP + Diphosphate (R00515, EC 3.6.1.9, 3.6.1.-). Catalysed by nucleoside triphosphate diphosphatase: mazG; nucleoside triphosphate pyrophosphatase: NGM44_06975.
  CMP <=> Cytidine. CMP + H2O <=> Cytidine + Orthophosphate (R00511, EC 3.1.3.5). Catalysed by 5'-nucleotidase: NGM44_07555.
  Uracil <=> Cytosine. Cytosine + H2O <=> Uracil + Ammonia (R00974, EC 3.5.4.1). Catalysed by cytosine/creatinine deaminase: codA (NGM44_07250).
  CDP <=> CMP. ATP + CMP <=> ADP + CDP (R00512, EC 2.7.4.25). Catalysed by CMP/dCMP kinase: cmk (NGM44_09405).
  dCTP <=> dUTP. dCTP + H2O <=> dUTP + Ammonia (R02325, EC 3.5.4.13). Catalysed by dCTP deaminase: dcd (NGM44_01455).
  dUDP <=> dUMP. ATP + dUMP <=> ADP + dUDP (R02098, EC 2.7.4.9). Catalysed by dTMP kinase: tmk.
  L-Serine <=> D-Serine (R00589, EC 5.1.1.10). Catalysed by amino-acid racemase: NGM44_09245; amino-acid racemase: alr.
  L-Serine <=> Dehydroalanine. L-Serine <=> Dehydroalanine + H2O (R00590, EC 4.3.1.17). Catalysed by L-serine dehydratase: NGM44_10165.
  L-Serine <=> 5,10-Methylenetetrahydromethanopterin. L-Serine + 5,6,7,8-Tetrahydromethanopterin <=> 5,10-Methylenetetrahydromethanopterin + Glycine + H2O (R09099, EC 2.1.2.1). Catalysed by glycine hydroxymethyltransferase: NGM44_07285.
  N-Acetyl-D-glucosamine <=> N-Acetyl-alpha-D-glucosamine 1-phosphate. N-Acetyl-D-glucosamine + ATP <=> N-Acetyl-alpha-D-glucosamine 1-phosphate + ADP (R08968, EC 2.7.1.162, 2.7.1.-). Catalysed by N-acetylmuramate 1-kinase: NGM44_10405.
  Chitobiose <=> N-Acetyl-D-glucosamine. Chitobiose + H2O <=> 2 N-Acetyl-D-glucosamine (R00022, EC 3.2.1.52). Catalysed by beta-N-acetylhexosaminidase: nagZ (NGM44_07220).
  Uroporphyrinogen I <=> Coproporphyrinogen I. Uroporphyrinogen I <=> Coproporphyrinogen I + 4 CO2 (R04972, EC 4.1.1.37). Catalysed by uroporphyrinogen decarboxylase: hemE.
  Hydroxyproline <=> L-1-Pyrroline-3-hydroxy-5-carboxylate. Hydroxyproline + NAD+ <=> L-1-Pyrroline-3-hydroxy-5-carboxylate + NADH + H+ (R03291, EC 1.5.1.2). Catalysed by pyrroline-5-carboxylate reductase: proC.
  Hydroxyproline <=> L-1-Pyrroline-3-hydroxy-5-carboxylate. Hydroxyproline + NADP+ <=> L-1-Pyrroline-3-hydroxy-5-carboxylate + NADPH + H+ (R03293, EC 1.5.1.2). Catalysed by pyrroline-5-carboxylate reductase: proC.
  UMP <=> UTP. UTP + H2O <=> UMP + Diphosphate (R00662, EC 3.6.1.9, 3.6.1.-). Catalysed by nucleoside triphosphate diphosphatase: mazG; nucleoside triphosphate pyrophosphatase: NGM44_06975.
  UMP <=> Uridine. UMP + H2O <=> Uridine + Orthophosphate (R00963, EC 3.1.3.5). Catalysed by 5'-nucleotidase: NGM44_07555.
  UMP <=> Uracil. UMP + Diphosphate <=> Uracil + 5-Phospho-alpha-D-ribose 1-diphosphate (R00966, EC 2.4.2.9). Catalysed by uracil phosphoribosyltransferase: upp (NGM44_06620).
  Thiamin diphosphate <=> Thiamin monophosphate. Thiamin diphosphate + H2O <=> Thiamin monophosphate + Orthophosphate (R00615, EC 3.6.1.-). Catalysed by ribosome biogenesis GTPase / thiamine phosphate phosphatase: rsgA.
  Thiamin diphosphate <=> Thiamin triphosphate. Thiamin diphosphate + ADP <=> Thiamin triphosphate + AMP (R11319, EC 2.7.4.3). Catalysed by adenylate kinase: adk.
  Inositol 1-phosphate <=> myo-Inositol. Inositol 1-phosphate + H2O <=> myo-Inositol + Orthophosphate (R01185, EC 3.1.3.25). Catalysed by myo-inositol-1(or 4)-monophosphatase: NGM44_02935.
  Menaquinone <=> Menaquinol. Menaquinone + H+ + NADH <=> Menaquinol + NAD+ (R02964, EC 1.6.5.2). Catalysed by NAD(P)H dehydrogenase (quinone): NGM44_00085, wrbA (NGM44_06465).
  2-Polyprenyl-6-methoxyphenol <=> 2-Polyprenyl-6-methoxy-1,4-benzoquinone. 2-Polyprenyl-6-methoxyphenol + Oxygen <=> 2-Polyprenyl-6-methoxy-1,4-benzoquinone + H2O (R08773, EC 1.14.13.-). Catalysed by 2-octaprenyl-6-methoxyphenol hydroxylase: NGM44_09230.
  2-Polyprenyl-6-methoxy-1,4-benzoquinone <=> 2-Polyprenyl-3-methyl-6-methoxy-1,4-benzoquinone. 2-Polyprenyl-6-methoxy-1,4-benzoquinone + S-Adenosyl-L-methionine <=> 2-Polyprenyl-3-methyl-6-methoxy-1,4-benzoquinone + S-Adenosyl-L-homocysteine (R08774). Catalysed by demethylmenaquinone methyltransferase / 2-methoxy-6-polyprenyl-1,4-benzoquinol methylase: ubiE.
  Links Ubiquinol and Ubiquinone. 2 Ubiquinol + Oxygen + 4 H+ <=> 2 Ubiquinone + 2 H2O + 4 H+ (R11325, EC 7.1.1.7). Catalysed by cytochrome bd ubiquinol oxidase subunit I: NGM44_08520; cytochrome bd ubiquinol oxidase subunit II: cydB (NGM44_08525).
  Carboxynorspermidine <=> Norspermidine. Carboxynorspermidine <=> Norspermidine + CO2 (R09082, EC 4.1.1.96). Catalysed by carboxynorspermidine decarboxylase: NGM44_10020.
  meso-2,6-Diaminoheptanedioate <=> UDP-N-acetylmuramoyl-L-alanyl-gamma-D-glutamyl-meso-2,6-diaminopimelate. ATP + UDP-N-acetylmuramoyl-L-alanyl-D-glutamate + meso-2,6-Diaminoheptanedioate <=> ADP + Orthophosphate + UDP-N-acetylmuramoyl-L-alanyl-gamma-D-glutamyl-meso-2,6-diaminopimelate (R02788, EC 6.3.2.13). Catalysed by UDP-N-acetylmuramoyl-L-alanyl-D-glutamate--2,6-diaminopimelate ligase: NGM44_03315.
  UDP-N-acetylmuramoyl-L-alanyl-gamma-D-glutamyl-meso-2,6-diaminopimelate <=> UDP-N-acetylmuramoyl-L-alanyl-D-glutamyl-6-carboxy-L-lysyl-D-alanyl-D-alanine. ATP + UDP-N-acetylmuramoyl-L-alanyl-gamma-D-glutamyl-meso-2,6-diaminopimelate + D-Alanyl-D-alanine <=> ADP + Orthophosphate + UDP-N-acetylmuramoyl-L-alanyl-D-glutamyl-6-carboxy-L-lysyl-D-alanyl-D-alanine (R04617, EC 6.3.2.10). Catalysed by UDP-N-acetylmuramoyl-tripeptide--D-alanyl-D-alanine ligase: NGM44_03310.
